filtered-Reactions.tbl (DriesClose/Validation-PaRMMoSaHN): quinate degradation II
Organism: an organism or community that the file does not name
5 reactions and 2 genes.

1. L-quinate:NAD+ 3-oxidoreductase, EC 1.1.1.282
   NAD + Quinate ⇌ H+ + NADH + 5-Dehydroquinate  (cytosol)
   Genes: KDHFCO_10035

2. 3-Dehydroquinate hydro-lyase, EC 4.2.1.10
   5-Dehydroquinate → H2O + 3-Dehydroshikimate  (cytosol)
   Genes: KDHFCO_04120

3. Shikimate:NADP+ 3-oxidoreductase, EC 1.1.1.25
   NADP + Shikimate ⇌ H+ + NADPH + 3-Dehydroshikimate  (cytosol)
   Genes: KDHFCO_10035

4. shikimate:NAD+ 3-oxidoreductase, EC 1.1.1.282
   NAD + Shikimate ⇌ H+ + NADH + 3-Dehydroshikimate  (cytosol)
   Genes: KDHFCO_10035

5. L-quinate:NADP+ 3-oxidoreductase, EC 1.1.1.282
   NADP + Quinate ⇌ H+ + NADPH + 5-Dehydroquinate  (cytosol)
   Genes: KDHFCO_10035

Genes: KDHFCO_10035, KDHFCO_04120